GCA_000012845.1 (dienerlab/2026_strain_course): Salmonella enterica serotype O:54 O antigen biosynthesis
Organism: an organism or community that the file does not name
3 reactions and 2 genes.

1. UDP-N-acetyl-D-glucosamine 2-epimerase, EC 5.1.3.14
   H2O + UDP-N-acetylglucosamine -> UDP + N-Acetyl-D-mannosamine  (cytosol)
   Genes: CP000140_1_1605
   KEGG R00414; MetaNetX MNXR105025

2. UDP-N-acetyl-D-glucosamine 2-epimerase, EC 5.1.3.14
   UDP-N-acetylglucosamine <-> UDP-N-acetyl-D-mannosamine  (cytosol)
   Genes: CP000140_1_1605 or CP000140_1_43
   MetaNetX MNXR105024

3. N-acetyl-D-mannosamine N-acetylmannosaminohydrolase, EC 5.1.3.14
   H2O + UDP-N-acetyl-D-mannosamine -> UDP + N-Acetyl-D-mannosamine  (cytosol)
   Genes: CP000140_1_1605 or CP000140_1_43
   MetaNetX MNXR107680

Genes: CP000140_1_1605, CP000140_1_43